bin_101 (msysbio/microbetag): Anaplerotic Reactions
Organism: an organism or community that the file does not name
4 reactions and 3 genes.
The model file names no subsystems; reactions are grouped by the subsystem or pathway that their identifiers have in BiGG, VMH, KEGG or MetaCyc, so a group may be only a fragment of its pathway.

- L-Malate + NAD+ => CO2 + NADH + Pyruvate in the cytosol. Malic enzyme (NAD) (EC 1.1.1.38, 1.1.1.39), encoded by c_000000002415_36. Rhea 12653, 12654; KEGG R00214; MetaNetX MNXR101446.
- L-Malate + NADP+ => CO2 + NADPH + Pyruvate in the cytosol. Malic enzyme (NADP) (EC 1.1.1.40), encoded by c_000000002415_36. Rhea 18253, 18254; KEGG R00216; MetaNetX MNXR101443.
- H2O + Diphosphate => H+ + 2 Phosphate in the cytosol. Inorganic diphosphatase (EC 3.6.1.1), encoded by c_000000005852_7. Rhea 24576, 24577; KEGG R00004; MetaNetX MNXR100808.
- ATP + Oxaloacetate => ADP + CO2 + Phosphoenolpyruvate in the cytosol. Phosphoenolpyruvate carboxykinase (EC 4.1.1.49), encoded by c_000000007451_6. Rhea 18617, 18618; KEGG R00341; MetaNetX MNXR103099.